Glycine and Serine Utilization | Pyruvate Alanine Serine Interconversions in an organism or community that the file does not name
Subsystem of iLca12A_640 (Fxe/biomodels), a genome-scale metabolic model of an organism or community that the file does not name. It holds 3 reactions and 3 genes.

reaction | equation | compartment | EC | gene rule | PMID
L-serine ammonia-lyase | L-Serine → NH3 + Pyruvate | cytoplasm | 4.2.1.13, 4.3.1.15, 4.3.1.17, 4.3.1.19 | peg1493 and peg1494 | -
D-alanine transport in via proton symport | H+ [extracellular] + D-Alanine [extracellular] ⇌ H+ [cytoplasm] + D-Alanine [cytoplasm] | several | 2.A.3.1.- | (peg2466) or (peg2466) | -
D-serine transport in/out via proton symport | H+ [extracellular] + D-Serine [extracellular] ⇌ H+ [cytoplasm] + D-Serine [cytoplasm] | several | 2.A.3.1.- | peg2466 | -